Glycine, serine and threonine metabolism in an organism or community that the file does not name
Subsystem of bin6.mdl (vicru93/Community-scale-metabolic-modelling-in-AD), a genome-scale metabolic model of an organism or community that the file does not name. It holds 15 reactions and 37 genes.
The model file names no subsystems; reactions are grouped by the subsystem or pathway that their identifiers have in BiGG, VMH, KEGG or MetaCyc, so a group may be only a fragment of its pathway.

1. ATP:L-aspartate 4-phosphotransferase, EC 2.7.2.4
   ATP + L-Aspartate <=> ADP + 4-Phospho-L-aspartate  (cytosol)
   Genes: bin6.fa_assembly.RAST.CDS.458 and bin6.fa_assembly.RAST.CDS.458_mRNA and bin6.fa_assembly.RAST.CDS.1348_mRNA and bin6.fa_assembly.RAST.CDS.1348

2. L-Aspartate-4-semialdehyde:NADP+ oxidoreductase (phosphorylating), EC 1.2.1.11
   NADPH + H+ + 4-Phospho-L-aspartate => NADP + Phosphate + L-Aspartate4-semialdehyde  (cytosol)
   Genes: bin6.fa_assembly.RAST.CDS.1603_mRNA and bin6.fa_assembly.RAST.CDS.1603

3. L-Homoserine:NAD+ oxidoreductase, EC 1.1.1.3
   NAD + L-Homoserine <=> NADH + H+ + L-Aspartate4-semialdehyde  (cytosol)
   Genes: bin6.fa_assembly.RAST.CDS.459_mRNA and bin6.fa_assembly.RAST.CDS.459

4. L-Homoserine:NADP+ oxidoreductase, EC 1.1.1.3
   NADP + L-Homoserine <=> NADPH + H+ + L-Aspartate4-semialdehyde  (cytosol)
   Genes: bin6.fa_assembly.RAST.CDS.459_mRNA and bin6.fa_assembly.RAST.CDS.459

5. ATP:L-homoserine O-phosphotransferase, EC 2.7.1.39
   ATP + L-Homoserine => ADP + H+ + O-Phospho-L-homoserine  (cytosol)
   Genes: bin6.fa_assembly.RAST.CDS.461_mRNA and bin6.fa_assembly.RAST.CDS.461

6. O-phospho-L-homoserine phosphate-lyase (adding water;L-threonine-forming), EC 4.2.3.1, 4.2.99.2
   H2O + O-Phospho-L-homoserine => Phosphate + L-Threonine  (cytosol)
   Genes: bin6.fa_assembly.RAST.CDS.460_mRNA and bin6.fa_assembly.RAST.CDS.460

7. L-threonine ammonia-lyase (2-oxobutanoate-forming), EC 4.3.1.19
   L-Threonine => NH3 + 2-Oxobutyrate  (cytosol)
   Genes: bin6.fa_assembly.RAST.CDS.816

8. O-phospho-L-serine phosphohydrolase, EC 3.1.3.3
   H2O + phosphoserine => Phosphate + L-Serine  (cytosol)
   Genes: bin6.fa_assembly.RAST.CDS.1946 and bin6.fa_assembly.RAST.CDS.1946_mRNA

9. L-serine ammonia-lyase, EC 4.3.1.19, 4.3.1.17
   L-Serine => NH3 + Pyruvate  (cytosol)
   Genes: bin6.fa_assembly.RAST.CDS.816 or (bin6.fa_assembly.RAST.CDS.1049 and bin6.fa_assembly.RAST.CDS.1049_mRNA and bin6.fa_assembly.RAST.CDS.1048 and bin6.fa_assembly.RAST.CDS.1048_mRNA)

10. 5,10-Methylenetetrahydrofolate:glycine hydroxymethyltransferase, EC 2.1.2.1
   H2O + Glycine + 5-10-Methylenetetrahydrofolate <=> L-Serine + Tetrahydrofolate  (cytosol)
   Genes: bin6.fa_assembly.RAST.CDS.404_mRNA and bin6.fa_assembly.RAST.CDS.404

11. L-serine hydro-lyase [adding 1-C-(indol-3-yl)glycerol 3-phosphate; L-tryptophan and glyceraldehyde-3-phosphate-forming], EC 4.2.1.20
   L-Serine + Indoleglycerol phosphate => H2O + L-Tryptophan + Glyceraldehyde3-phosphate  (cytosol)
   Genes: bin6.fa_assembly.RAST.CDS.836 and bin6.fa_assembly.RAST.CDS.833 and bin6.fa_assembly.RAST.CDS.833_mRNA and bin6.fa_assembly.RAST.CDS.836_mRNA and bin6.fa_assembly.RAST.CDS.834_mRNA and bin6.fa_assembly.RAST.CDS.834

12. S-aminomethyldihydrolipoylprotein:(6S)-tetrahydrofolate aminomethyltransferase (ammonia-forming), EC 2.1.2.10
   Tetrahydrofolate + S-Aminomethyldihydrolipoylprotein => NH3 + 5-10-Methylenetetrahydrofolate + Dihydrolipolprotein  (cytosol)
   Genes: bin6.fa_assembly.RAST.CDS.463_mRNA and bin6.fa_assembly.RAST.CDS.464 and bin6.fa_assembly.RAST.CDS.463 and bin6.fa_assembly.RAST.CDS.464_mRNA

13. glycine:lipoylprotein oxidoreductase (decarboxylating and acceptor-aminomethylating), EC 1.4.4.2
   Glycine + H+ + Lipoylprotein => CO2 + S-Aminomethyldihydrolipoylprotein  (cytosol)
   Genes: (bin6.fa_assembly.RAST.CDS.466 and bin6.fa_assembly.RAST.CDS.466_mRNA) or (bin6.fa_assembly.RAST.CDS.465 and bin6.fa_assembly.RAST.CDS.465_mRNA)

14. 3-Phospho-D-glycerate:NAD+ 2-oxidoreductase, EC 1.1.1.95
   NAD + 3-Phosphoglycerate <=> NADH + H+ + 3-Phosphonooxypyruvate  (cytosol)
   Genes: bin6.fa_assembly.RAST.CDS.1977_mRNA and bin6.fa_assembly.RAST.CDS.1977

15. Succinyl-CoA:glycine C-succinyl-transferase(decarboxylating), EC 2.3.1.37
   Glycine + H+ + Succinyl-CoA => CoA + CO2 + 5-Aminolevulinate  (cytosol)

Genes: bin6.fa_assembly.RAST.CDS.816, bin6.fa_assembly.RAST.CDS.1049, bin6.fa_assembly.RAST.CDS.1049_mRNA, bin6.fa_assembly.RAST.CDS.1048, bin6.fa_assembly.RAST.CDS.1048_mRNA, bin6.fa_assembly.RAST.CDS.458, bin6.fa_assembly.RAST.CDS.458_mRNA, bin6.fa_assembly.RAST.CDS.1348_mRNA, bin6.fa_assembly.RAST.CDS.1348, bin6.fa_assembly.RAST.CDS.404_mRNA, bin6.fa_assembly.RAST.CDS.404, bin6.fa_assembly.RAST.CDS.459_mRNA, bin6.fa_assembly.RAST.CDS.459, bin6.fa_assembly.RAST.CDS.1603_mRNA, bin6.fa_assembly.RAST.CDS.1603, bin6.fa_assembly.RAST.CDS.461_mRNA, bin6.fa_assembly.RAST.CDS.461, bin6.fa_assembly.RAST.CDS.1946, bin6.fa_assembly.RAST.CDS.1946_mRNA, bin6.fa_assembly.RAST.CDS.460_mRNA, bin6.fa_assembly.RAST.CDS.460, bin6.fa_assembly.RAST.CDS.466, bin6.fa_assembly.RAST.CDS.466_mRNA, bin6.fa_assembly.RAST.CDS.465, bin6.fa_assembly.RAST.CDS.465_mRNA, bin6.fa_assembly.RAST.CDS.1977_mRNA, bin6.fa_assembly.RAST.CDS.1977, bin6.fa_assembly.RAST.CDS.463_mRNA, bin6.fa_assembly.RAST.CDS.464, bin6.fa_assembly.RAST.CDS.463, bin6.fa_assembly.RAST.CDS.464_mRNA, bin6.fa_assembly.RAST.CDS.836, bin6.fa_assembly.RAST.CDS.833, bin6.fa_assembly.RAST.CDS.833_mRNA, bin6.fa_assembly.RAST.CDS.836_mRNA, bin6.fa_assembly.RAST.CDS.834_mRNA, bin6.fa_assembly.RAST.CDS.834